One subsystem of 360807.0 (lanl/friendlyNets), a genome-scale metabolic model of Roseburia inulinivorans: 4 reactions and 5 genes.
The model file names no subsystems; reactions are grouped by the subsystem or pathway that their identifiers have in BiGG, VMH, KEGG or MetaCyc, so a group may be only a fragment of its pathway.

- Glycerol + NAD <-> Glycerone + NADH + H+ in the cytosol. glycerol:NAD+ 2-oxidoreductase (EC 1.1.1.6), encoded by WP_118583307.1.
- ATP + Glycerol -> ADP + H+ + Glycerol-3-phosphate in the cytosol. ATP:glycerol 3-phosphotransferase (EC 2.7.1.30), encoded by WP_007884942.1.
- NAD + Glycerol <-> NADH + H+ + D-Glyceraldehyde in the cytosol. Glycerol:NAD+ oxidoreductase (EC 1.1.1.-, 1.1.1.1, 1.1.1.21), encoded by WP_118581870.1 or WP_118581045.1.
- H2O + NAD + D-Glyceraldehyde -> NADH + 2 H+ + Glycerate in the cytosol. D-Glyceraldehyde:NAD+ oxidoreductase (EC 1.2.1.3), encoded by WP_118582404.1.

Subsystem: Glycerolipid metabolism